One subsystem of GCA_000010425.1 (dienerlab/2026_strain_course), a genome-scale metabolic model of an organism or community that the file does not name: 12 reactions and 2 genes.

- L-Tyrosine + 4-methylthio 2-oxobutyrate ⇌ L-Methionine + p-hydroxyphenylpyruvate in the cytosol. methionine aminotransferase (EC 2.6.1.1, 2.6.1.57, 2.6.1.5, 2.6.1.27), encoded by AP009256_1_205 or AP009256_1_254.
- L-Glutamate + 4-methylthio 2-oxobutyrate ⇌ 2-Oxoglutarate + L-Methionine in the cytosol. 2-keto-4-methylthiobutyrate transamination (EC 2.6.1.1, 2.6.1.57, 2.6.1.27), encoded by AP009256_1_205 or AP009256_1_254. KEGG R07396; MetaNetX MNXR95923.
- 2-Oxoglutarate + L-Aspartate ⇌ L-Glutamate + Oxaloacetate in the cytosol. L-Aspartate:2-oxoglutarate aminotransferase (EC 2.6.1.1, 2.6.1.57, 2.6.1.27), encoded by AP009256_1_205 or AP009256_1_254. KEGG R00355; MetaNetX MNXR96079.
- 2-Oxoglutarate + L-Tryptophan ⇌ L-Glutamate + Indolepyruvate in the cytosol. L-Tryptophan:2-oxoglutarate aminotransferase (EC 2.6.1.1, 2.6.1.57, 2.6.1.27), encoded by AP009256_1_205 or AP009256_1_254. KEGG R00684; MetaNetX MNXR104947.
- 2-Oxoglutarate + L-Phenylalanine ⇌ L-Glutamate + Phenylpyruvate in the cytosol. L-Phenylalanine:2-oxoglutarate aminotransferase (EC 2.6.1.1, 2.6.1.57, 2.6.1.27), encoded by AP009256_1_205 or AP009256_1_254. MetaNetX MNXR102631.
- 2-Oxoglutarate + L-Tyrosine ⇌ L-Glutamate + p-hydroxyphenylpyruvate in the cytosol. L-Tyrosine:2-oxoglutarate aminotransferase (EC 2.6.1.1, 2.6.1.57, 2.6.1.27), encoded by AP009256_1_205 or AP009256_1_254. KEGG R00734; MetaNetX MNXR105000.
- 2-Oxoglutarate + L-Cysteine ⇌ L-Glutamate + Mercaptopyruvate in the cytosol. L-Cysteine:2-oxoglutarate aminotransferase (EC 2.6.1.1, 2.6.1.57, 2.6.1.27), encoded by AP009256_1_205 or AP009256_1_254. KEGG R00895, R00896; MetaNetX MNXR96990.
- 2-Oxoglutarate + L-Cysteate ⇌ L-Glutamate + 3-Sulfopyruvate in the cytosol. L-Cysteate:2-oxoglutarate aminotransferase (EC 2.6.1.1, 2.6.1.57, 2.6.1.27), encoded by AP009256_1_205 or AP009256_1_254. KEGG R02433; MetaNetX MNXR95161.
- 2-Oxoglutarate + 3-Sulfinoalanine ⇌ L-Glutamate + 3-Sulfinopyruvate in the cytosol. 3-Sulfino-L-alanine:2-oxoglutarate aminotransferase (EC 2.6.1.1, 2.6.1.57, 2.6.1.27), encoded by AP009256_1_205 or AP009256_1_254. KEGG R02619; MetaNetX MNXR107620.
- 2-Oxoglutarate + 5-Hydroxy-L-tryptophan ⇌ L-Glutamate + 5-Hydroxyindolepyruvate in the cytosol. 5-Hydroxy-L-tryptophan:2-oxoglutarate aminotransferase (EC 2.6.1.1, 2.6.1.57, 2.6.1.27), encoded by AP009256_1_205 or AP009256_1_254. MetaNetX MNXR107675.
- 2-Oxoglutarate + (2S,4R)-2-amino-4-hydroxypentanedioate ⇌ L-Glutamate + (2R)-2-hydroxy-4-oxopentanedioate in the cytosol. L-erythro-4-Hydroxyglutamate:2-oxoglutarate aminotransferase (EC 2.6.1.1, 2.6.1.57, 2.6.1.27), encoded by AP009256_1_205 or AP009256_1_254.
- Oxaloacetate + Pretyrosine ⇌ L-Aspartate + Prephenate in the cytosol. L-arogenate:2-oxoglutarate aminotransferase (EC 2.6.1.1, 2.6.1.57, 2.6.1.27), encoded by AP009256_1_205 or AP009256_1_254. KEGG R01731; MetaNetX MNXR107146.

Genes: AP009256_1_205, AP009256_1_254

Subsystem: 4-hydroxyphenylpyruvate biosynthesis